Ponti (uditakankananonononono/mega27-02-virtual-cell): D-Arginine and D-ornithine metabolism
Organism: an organism or community that the file does not name
4 reactions and 2 genes.
The model file names no subsystems; reactions are grouped by the subsystem or pathway that their identifiers have in BiGG, VMH, KEGG or MetaCyc, so a group may be only a fragment of its pathway.

1. ORNR
   Ornithine => D-Ornithine  (cytosol)
   Genes: CA264_03130 or CA264_06290

2. O45AM
   D-Ornithine => (2R,4S)-2,4-diaminopentanoate + H+  (cytosol)

3. DOP2
   (2R,4S)-2,4-diaminopentanoate + H2O + Nicotinamide adenine dinucleotide => 2-amino-4-oxopentanoate + Nicotinamide adenine dinucleotide - reduced + Ammonium  (cytosol)

4. A24T
   2-amino-4-oxopentanoate + Coenzyme A => Acetyl-CoA + D-Alanine  (cytosol)